Glyoxylate and dicarboxylate metabolism in Streptococcus pneumoniae AP200
Subsystem of AGORA2 Streptococcus pneumoniae AP200, a genome-scale metabolic model of Streptococcus pneumoniae AP200, version 2.01. It holds 3 reactions and 2 genes.

1. Phosphoglycolate Phosphatase (PGLYCP), EC 3.1.3.18
   2-phosphonatoglycolate(3-) + H2O → glycolate + phosphate  (cytosol)
   Genes: SPAP_RS00735
   MetaNetX MNXR4193

2. tartronate semialdehyde reductase irreversible (TRSAR)
   2-Hydroxy-3-oxopropanoate + H+ + NADH → D-glycerate + NAD+  (cytosol)
   Genes: SPAP_RS05665

3. tartronate semialdehyde reductase, NADP (TRSARry), EC 1.1.1.60
   2-Hydroxy-3-oxopropanoate + H+ + NADPH ⇌ D-glycerate + NADP+  (cytosol)
   Genes: SPAP_RS05665
   MetaNetX MNXR6034

Genes: SPAP_RS00735, SPAP_RS05665